One subsystem of blankName (saracardoso/Metabolic_Models), a genome-scale metabolic model of Homo sapiens: 4034 reactions and 586 genes (part 16 of 21).

3030. Transport of LysLysLys, Extracellular
   H+ [extracellular] + Lysyl-Lysyl-Lysine [extracellular] => H+ [cytosol] + Lysyl-Lysyl-Lysine [cytosol]
   Genes: SLC15A1 or SLC15A2 Closed in the default model.

3031. Transport of LysPheIle, Extracellular
   H+ [extracellular] + Lysyl-Phenylalanyl-Isoleucine [extracellular] => H+ [cytosol] + Lysyl-Phenylalanyl-Isoleucine [cytosol]
   Genes: SLC15A1 or SLC15A2 Closed in the default model.

3032. Transport of LysTrpArg, Extracellular
   H+ [extracellular] + Lysyl-Tryptophanyl-Arginine [extracellular] => H+ [cytosol] + Lysyl-Tryptophanyl-Arginine [cytosol]
   Genes: SLC15A1 or SLC15A2 Closed in the default model.

3033. Transport of LystyrIle, Extracellular
   H+ [extracellular] + Lysyl-Tyrosyl-Isoleucine [extracellular] => H+ [cytosol] + Lysyl-Tyrosyl-Isoleucine [cytosol]
   Genes: SLC15A1 or SLC15A2 Closed in the default model.

3034. Transport of LysValPhe, Extracellular
   H+ [extracellular] + Lysyl-Valyl-Phenylalanine [extracellular] => H+ [cytosol] + Lysyl-Valyl-Phenylalanine [cytosol]
   Genes: SLC15A1 or SLC15A2 Closed in the default model.

3035. Transport of LysValTrp, Extracellular
   H+ [extracellular] + Lysyl-Valyl-Tryptophan [extracellular] => H+ [cytosol] + Lysyl-Valyl-Tryptophan [cytosol]
   Genes: SLC15A1 or SLC15A2 Closed in the default model.

3036. Transport of MetArgLeu, Extracellular
   H+ [extracellular] + Methionyl-Arginyl-Leucine [extracellular] => H+ [cytosol] + Methionyl-Arginyl-Leucine [cytosol]
   Genes: SLC15A1 or SLC15A2 Closed in the default model.

3037. Transport of MetAsntyr, Extracellular
   H+ [extracellular] + Methionyl-Asparaginyl-Tyrosine [extracellular] => H+ [cytosol] + Methionyl-Asparaginyl-Tyrosine [cytosol]
   Genes: SLC15A1 or SLC15A2 Closed in the default model.

3038. Transport of MetGlntyr, Extracellular
   H+ [extracellular] + Methionyl-Glutaminyl-Tyrosine [extracellular] => H+ [cytosol] + Methionyl-Glutaminyl-Tyrosine [cytosol]
   Genes: SLC15A1 or SLC15A2 Closed in the default model.

3039. Transport of MetGlyArg, Extracellular
   H+ [extracellular] + Methionyl-Glycyl-Arginine [extracellular] => H+ [cytosol] + Methionyl-Glycyl-Arginine [cytosol]
   Genes: SLC15A1 or SLC15A2 Closed in the default model.

3040. Transport of MetHisLys, Extracellular
   H+ [extracellular] + Methionyl-Histidyl-Lysine [extracellular] => H+ [cytosol] + Methionyl-Histidyl-Lysine [cytosol]
   Genes: SLC15A1 or SLC15A2 Closed in the default model.

3041. Transport of MetMetIle, Extracellular
   H+ [extracellular] + Methionyl-Methionyl-Isoleucine [extracellular] => H+ [cytosol] + Methionyl-Methionyl-Isoleucine [cytosol]
   Genes: SLC15A1 or SLC15A2 Closed in the default model.

3042. Transport of MetPheArg, Extracellular
   H+ [extracellular] + Methionyl-Phenylalanyl-Arginine [extracellular] => H+ [cytosol] + Methionyl-Phenylalanyl-Arginine [cytosol]
   Genes: SLC15A1 or SLC15A2 Closed in the default model.

3043. Transport of MetTrpPhe, Extracellular
   H+ [extracellular] + Methionyl-Tryptophanyl-Phenylalanine [extracellular] => H+ [cytosol] + Methionyl-Tryptophanyl-Phenylalanine [cytosol]
   Genes: SLC15A1 or SLC15A2 Closed in the default model.

3044. Transport of PheAsnMet, Extracellular
   H+ [extracellular] + Phenylalanyl-Asparaginyl-Methionine [extracellular] => H+ [cytosol] + Phenylalanyl-Asparaginyl-Methionine [cytosol]
   Genes: SLC15A1 or SLC15A2 Closed in the default model.

3045. Transport of PheAsp, Extracellular
   H+ [extracellular] + Phenylalanyl-Aspartate [extracellular] => H+ [cytosol] + Phenylalanyl-Aspartate [cytosol]
   Genes: SLC15A1 or SLC15A2 Closed in the default model.

3046. Transport of PheGlnPhe, Extracellular
   H+ [extracellular] + Phenylalanyl-Glutaminyl-Phenylalanine [extracellular] => H+ [cytosol] + Phenylalanyl-Glutaminyl-Phenylalanine [cytosol]
   Genes: SLC15A1 or SLC15A2 Closed in the default model.

3047. Transport of PheLeu, Extracellular
   H+ [extracellular] + Phenylalanyl-Leucine [extracellular] => H+ [cytosol] + Phenylalanyl-Leucine [cytosol]
   Genes: SLC15A1 or SLC15A2 Closed in the default model.

3048. Transport of PheLeuAsp, Extracellular
   H+ [extracellular] + Phenylalanyl-Leucyl-Aspartate [extracellular] => H+ [cytosol] + Phenylalanyl-Leucyl-Aspartate [cytosol]
   Genes: SLC15A1 or SLC15A2 Closed in the default model.

3049. Transport of PheLeuHis, Extracellular
   H+ [extracellular] + Phenylalanyl-Leucyl-Histidine [extracellular] => H+ [cytosol] + Phenylalanyl-Leucyl-Histidine [cytosol]
   Genes: SLC15A1 or SLC15A2 Closed in the default model.

3050. Transport of PheLysAla, Extracellular
   H+ [extracellular] + Phenylalanyl-Lysyl-Alanine [extracellular] => H+ [cytosol] + Phenylalanyl-Lysyl-Alanine [cytosol]
   Genes: SLC15A1 or SLC15A2 Closed in the default model.

3051. Transport of PheLysPro, Extracellular
   H+ [extracellular] + Phenylalanyl-Lysyl-Proline [extracellular] => H+ [cytosol] + Phenylalanyl-Lysyl-Proline [cytosol]
   Genes: SLC15A1 or SLC15A2 Closed in the default model.

3052. Transport of PhePhe, Extracellular
   H+ [extracellular] + Phenylalanyl-Phenylalanine [extracellular] => H+ [cytosol] + Phenylalanyl-Phenylalanine [cytosol]
   Genes: SLC15A1 or SLC15A2 Closed in the default model.

3053. Transport of PhePheAsn, Extracellular
   H+ [extracellular] + Phenylalanyl-Phenylalaninyl-Asparagine [extracellular] => H+ [cytosol] + Phenylalanyl-Phenylalaninyl-Asparagine [cytosol]
   Genes: SLC15A1 or SLC15A2 Closed in the default model.

3054. Transport of PhePheThr, Extracellular
   H+ [extracellular] + Phenylalanyl-Phenylalaninyl-Threonine [extracellular] => H+ [cytosol] + Phenylalanyl-Phenylalaninyl-Threonine [cytosol]
   Genes: SLC15A1 or SLC15A2 Closed in the default model.

3055. Transport of PheProArg, Extracellular
   H+ [extracellular] + Phenylalanyl-Prolyl-Arginine [extracellular] => H+ [cytosol] + Phenylalanyl-Prolyl-Arginine [cytosol]
   Genes: SLC15A1 or SLC15A2 Closed in the default model.

3056. Transport of PheSerTrp, Extracellular
   H+ [extracellular] + Phenylalanyl-Seryl-Tryptophan [extracellular] => H+ [cytosol] + Phenylalanyl-Seryl-Tryptophan [cytosol]
   Genes: SLC15A1 or SLC15A2 Closed in the default model.

3057. Transport of PheThrLys, Extracellular
   H+ [extracellular] + Phenylalanyl-Threonyl-Lysine [extracellular] => H+ [cytosol] + Phenylalanyl-Threonyl-Lysine [cytosol]
   Genes: SLC15A1 or SLC15A2 Closed in the default model.

3058. Transport of PheTrpLeu, Extracellular
   H+ [extracellular] + Phenylalanyl-Tryptophanyl-Leucine [extracellular] => H+ [cytosol] + Phenylalanyl-Tryptophanyl-Leucine [cytosol]
   Genes: SLC15A1 or SLC15A2 Closed in the default model.

3059. Transport of Phetyr, Extracellular
   H+ [extracellular] + Phenylalanyl-Tyrosine [extracellular] => H+ [cytosol] + Phenylalanyl-Tyrosine [cytosol]
   Genes: SLC15A1 or SLC15A2 Closed in the default model.

3060. Transport of PhetyrGln, Extracellular
   H+ [extracellular] + Phenylalanyl-Tyrosinyl-Glutamine [extracellular] => H+ [cytosol] + Phenylalanyl-Tyrosinyl-Glutamine [cytosol]
   Genes: SLC15A1 or SLC15A2 Closed in the default model.

3061. Transport of PhetyrLys, Extracellular
   H+ [extracellular] + Phenylalanyl-Tyrosinyl-Lysine [extracellular] => H+ [cytosol] + Phenylalanyl-Tyrosinyl-Lysine [cytosol]
   Genes: SLC15A1 or SLC15A2 Closed in the default model.

3062. Transport of ProArgAsp, Extracellular
   H+ [extracellular] + Prolyl-Arginyl-Aspartate [extracellular] => H+ [cytosol] + Prolyl-Arginyl-Aspartate [cytosol]
   Genes: SLC15A1 or SLC15A2 Closed in the default model.

3063. Transport of ProArgCys, Extracellular
   H+ [extracellular] + Prolyl-Arginyl-Cysteine [extracellular] => H+ [cytosol] + Prolyl-Arginyl-Cysteine [cytosol]
   Genes: SLC15A1 or SLC15A2 Closed in the default model.

3064. Transport of ProAsnCys, Extracellular
   H+ [extracellular] + Prolyl-Asparaginyl-Cysteine [extracellular] => H+ [cytosol] + Prolyl-Asparaginyl-Cysteine [cytosol]
   Genes: SLC15A1 or SLC15A2 Closed in the default model.

3065. Transport of ProCys, Extracellular
   H+ [extracellular] + Prolyl-Cysteine [extracellular] => H+ [cytosol] + Prolyl-Cysteine [cytosol]
   Genes: SLC15A1 or SLC15A2 Closed in the default model.

3066. Transport of ProGlnPro, Extracellular
   H+ [extracellular] + Prolyl-Glutaminyl-Proline [extracellular] => H+ [cytosol] + Prolyl-Glutaminyl-Proline [cytosol]
   Genes: SLC15A1 or SLC15A2 Closed in the default model.

3067. Transport of ProGluLys, Extracellular
   H+ [extracellular] + Prolyl-Glutamatsyl-Lysine [extracellular] => H+ [cytosol] + Prolyl-Glutamatsyl-Lysine [cytosol]
   Genes: SLC15A1 or SLC15A2 Closed in the default model.

3068. Transport of ProHis, Extracellular
   H+ [extracellular] + Prolyl-Histidine [extracellular] => H+ [cytosol] + Prolyl-Histidine [cytosol]
   Genes: SLC15A1 or SLC15A2 Closed in the default model.

3069. Transport of ProHistyr, Extracellular
   H+ [extracellular] + Prolyl-Histidyl-Tyrosine [extracellular] => H+ [cytosol] + Prolyl-Histidyl-Tyrosine [cytosol]
   Genes: SLC15A1 or SLC15A2 Closed in the default model.

3070. Transport of ProLeuArg, Extracellular
   H+ [extracellular] + Prolyl-Leucyl-Arginine [extracellular] => H+ [cytosol] + Prolyl-Leucyl-Arginine [cytosol]
   Genes: SLC15A1 or SLC15A2 Closed in the default model.

3071. Transport of ProLysPro, Extracellular
   H+ [extracellular] + Prolyl-Lysyl-Proline [extracellular] => H+ [cytosol] + Prolyl-Lysyl-Proline [cytosol]
   Genes: SLC15A1 or SLC15A2 Closed in the default model.

3072. Transport of ProPhe, Extracellular
   H+ [extracellular] + Prolyl-Phenylalanine [extracellular] => H+ [cytosol] + Prolyl-Phenylalanine [cytosol]
   Genes: SLC15A1 or SLC15A2 Closed in the default model.

3073. Transport of ProProArg, Extracellular
   H+ [extracellular] + Prolyl-Prolyl-Arginine [extracellular] => H+ [cytosol] + Prolyl-Prolyl-Arginine [cytosol]
   Genes: SLC15A1 or SLC15A2 Closed in the default model.

3074. Transport of ProProPro, Extracellular
   H+ [extracellular] + Prolyl-Prolyl-Proline [extracellular] => H+ [cytosol] + Prolyl-Prolyl-Proline [cytosol]
   Genes: SLC15A1 or SLC15A2 Closed in the default model.

3075. Transport of ProTrpLys, Extracellular
   H+ [extracellular] + Prolyl-Tryptophanyl-Lysine [extracellular] => H+ [cytosol] + Prolyl-Tryptophanyl-Lysine [cytosol]
   Genes: SLC15A1 or SLC15A2 Closed in the default model.

3076. Transport of ProTrpThr, Extracellular
   H+ [extracellular] + Prolyl-Tryptophanyl-Threonine [extracellular] => H+ [cytosol] + Prolyl-Tryptophanyl-Threonine [cytosol]
   Genes: SLC15A1 or SLC15A2 Closed in the default model.

3077. Transport of ProValGln, Extracellular
   H+ [extracellular] + Prolyl-Valyl-Glutamine [extracellular] => H+ [cytosol] + Prolyl-Valyl-Glutamine [cytosol]
   Genes: SLC15A1 or SLC15A2 Closed in the default model.

3078. Transport of SerArgAla, Extracellular
   H+ [extracellular] + Seryl-Arginyl-Alanine [extracellular] => H+ [cytosol] + Seryl-Arginyl-Alanine [cytosol]
   Genes: SLC15A1 or SLC15A2 Closed in the default model.

3079. Transport of SerArgTrp, Extracellular
   H+ [extracellular] + Seryl-Arginyl-Tryptophan [extracellular] => H+ [cytosol] + Seryl-Arginyl-Tryptophan [cytosol]
   Genes: SLC15A1 or SLC15A2 Closed in the default model.

3080. Transport of SerCysArg, Extracellular
   H+ [extracellular] + Seryl-Cysteinyl-Arginine [extracellular] => H+ [cytosol] + Seryl-Cysteinyl-Arginine [cytosol]
   Genes: SLC15A1 or SLC15A2 Closed in the default model.

3081. Transport of SerGlyGlu, Extracellular
   H+ [extracellular] + Seryl-Glycyl-Glutamate [extracellular] => H+ [cytosol] + Seryl-Glycyl-Glutamate [cytosol]
   Genes: SLC15A1 or SLC15A2 Closed in the default model.

3082. Transport of SerLysHis, Extracellular
   H+ [extracellular] + Seryl-Lysyl-Histidine [extracellular] => H+ [cytosol] + Seryl-Lysyl-Histidine [cytosol]
   Genes: SLC15A1 or SLC15A2 Closed in the default model.

3083. Transport of SerPheLys, Extracellular
   H+ [extracellular] + Seryl-Phenylalanyl-Lysine [extracellular] => H+ [cytosol] + Seryl-Phenylalanyl-Lysine [cytosol]
   Genes: SLC15A1 or SLC15A2 Closed in the default model.

3084. Transport of SerTrpHis, Extracellular
   H+ [extracellular] + Seryl-Tryptophanyl-Histidine [extracellular] => H+ [cytosol] + Seryl-Tryptophanyl-Histidine [cytosol]
   Genes: SLC15A1 or SLC15A2 Closed in the default model.

3085. Transport of ThrArgtyr, Extracellular
   H+ [extracellular] + Threonyl-Arginyl-Tyrosine [extracellular] => H+ [cytosol] + Threonyl-Arginyl-Tyrosine [cytosol]
   Genes: SLC15A1 or SLC15A2 Closed in the default model.

3086. Transport of ThrAsntyr, Extracellular
   H+ [extracellular] + Threonyl-Asparaginyl-Tyrosine [extracellular] => H+ [cytosol] + Threonyl-Asparaginyl-Tyrosine [cytosol]
   Genes: SLC15A1 or SLC15A2 Closed in the default model.

3087. Transport of ThrGlnGlu, Extracellular
   H+ [extracellular] + Threonyl-Glutaminyl-Glutamate [extracellular] => H+ [cytosol] + Threonyl-Glutaminyl-Glutamate [cytosol]
   Genes: SLC15A1 or SLC15A2 Closed in the default model.

3088. Transport of ThrGlntyr, Extracellular
   H+ [extracellular] + Threonyl-Glutaminyl-Tyrosine [extracellular] => H+ [cytosol] + Threonyl-Glutaminyl-Tyrosine [cytosol]
   Genes: SLC15A1 or SLC15A2 Closed in the default model.

3089. Transport of ThrHisHis, Extracellular
   H+ [extracellular] + Threonyl-Histidinyl-Histidine [extracellular] => H+ [cytosol] + Threonyl-Histidinyl-Histidine [cytosol]
   Genes: SLC15A1 or SLC15A2 Closed in the default model.

3090. Transport of ThrIleArg, Extracellular
   H+ [extracellular] + Threonyl-Isoleucyl-Arginine [extracellular] => H+ [cytosol] + Threonyl-Isoleucyl-Arginine [cytosol]
   Genes: SLC15A1 or SLC15A2 Closed in the default model.

3091. Transport of ThrMetArg, Extracellular
   H+ [extracellular] + Threonyl-Methionyl-Arginine [extracellular] => H+ [cytosol] + Threonyl-Methionyl-Arginine [cytosol]
   Genes: SLC15A1 or SLC15A2 Closed in the default model.

3092. Transport of ThrPheArg, Extracellular
   H+ [extracellular] + Threonyl-Phenylalanyl-Arginine [extracellular] => H+ [cytosol] + Threonyl-Phenylalanyl-Arginine [cytosol]
   Genes: SLC15A1 or SLC15A2 Closed in the default model.

3093. Transport of ThrSerArg, Extracellular
   H+ [extracellular] + Threonyl-Seryl-Arginine [extracellular] => H+ [cytosol] + Threonyl-Seryl-Arginine [cytosol]
   Genes: SLC15A1 or SLC15A2 Closed in the default model.

3094. Transport of ThrThrArg, Extracellular
   H+ [extracellular] + Threonyl-Threonyl-Arginine [extracellular] => H+ [cytosol] + Threonyl-Threonyl-Arginine [cytosol]
   Genes: SLC15A1 or SLC15A2 Closed in the default model.

3095. Transport of ThrtyrMet, Extracellular
   H+ [extracellular] + Threonyl-Tyrosyl-Methionine [extracellular] => H+ [cytosol] + Threonyl-Tyrosyl-Methionine [cytosol]
   Genes: SLC15A1 or SLC15A2 Closed in the default model.

3096. Transport of TrpAlaPro, Extracellular
   H+ [extracellular] + Tryptophanyl-Alanyl-Proline [extracellular] => H+ [cytosol] + Tryptophanyl-Alanyl-Proline [cytosol]
   Genes: SLC15A1 or SLC15A2 Closed in the default model.

3097. Transport of TrpArgAla, Extracellular
   H+ [extracellular] + Tryptophanyl-Arginyl-Alanine [extracellular] => H+ [cytosol] + Tryptophanyl-Arginyl-Alanine [cytosol]
   Genes: SLC15A1 or SLC15A2 Closed in the default model.

3098. Transport of TrpAspAsp, Extracellular
   H+ [extracellular] + Tryptophanyl-Aspartyl-Aspartate [extracellular] => H+ [cytosol] + Tryptophanyl-Aspartyl-Aspartate [cytosol]
   Genes: SLC15A1 or SLC15A2 Closed in the default model.

3099. Transport of TrpGlnGln, Extracellular
   H+ [extracellular] + Tryptophanyl-Glutaminyl-Glutamine [extracellular] => H+ [cytosol] + Tryptophanyl-Glutaminyl-Glutamine [cytosol]
   Genes: SLC15A1 or SLC15A2 Closed in the default model.

3100. Transport of TrpGluGly, Extracellular
   H+ [extracellular] + Tryptophanyl-Glutamyl-Glycine [extracellular] => H+ [cytosol] + Tryptophanyl-Glutamyl-Glycine [cytosol]
   Genes: SLC15A1 or SLC15A2 Closed in the default model.

3101. Transport of TrpGluLeu, Extracellular
   H+ [extracellular] + Tryptophanyl-Glutamyl-Leucine [extracellular] => H+ [cytosol] + Tryptophanyl-Glutamyl-Leucine [cytosol]
   Genes: SLC15A1 or SLC15A2 Closed in the default model.

3102. Transport of TrpGluPro, Extracellular
   H+ [extracellular] + Tryptophanyl-Glutamyl-Proline [extracellular] => H+ [cytosol] + Tryptophanyl-Glutamyl-Proline [cytosol]
   Genes: SLC15A1 or SLC15A2 Closed in the default model.

3103. Transport of TrpGlutyr, Extracellular
   H+ [extracellular] + Tryptophanyl-Glutamyl-Tyrosine [extracellular] => H+ [cytosol] + Tryptophanyl-Glutamyl-Tyrosine [cytosol]
   Genes: SLC15A1 or SLC15A2 Closed in the default model.

3104. Transport of TrpGlyLeu, Extracellular
   H+ [extracellular] + Tryptophanyl-Glycyl-Leucine [extracellular] => H+ [cytosol] + Tryptophanyl-Glycyl-Leucine [cytosol]
   Genes: SLC15A1 or SLC15A2 Closed in the default model.

3105. Transport of TrpGlyPhe, Extracellular
   H+ [extracellular] + Tryptophanyl-Glycyl-Phenylalanine [extracellular] => H+ [cytosol] + Tryptophanyl-Glycyl-Phenylalanine [cytosol]
   Genes: SLC15A1 or SLC15A2 Closed in the default model.

3106. Transport of TrpGlyVal, Extracellular
   H+ [extracellular] + Tryptophanyl-Glycyl-Valine [extracellular] => H+ [cytosol] + Tryptophanyl-Glycyl-Valine [cytosol]
   Genes: SLC15A1 or SLC15A2 Closed in the default model.

3107. Transport of TrpHisMet, Extracellular
   H+ [extracellular] + Tryptophanyl-Histidyl-Methionine [extracellular] => H+ [cytosol] + Tryptophanyl-Histidyl-Methionine [cytosol]
   Genes: SLC15A1 or SLC15A2 Closed in the default model.

3108. Transport of TrpIleLys, Extracellular
   H+ [extracellular] + Tryptophanyl-Isoleucyl-Lysine [extracellular] => H+ [cytosol] + Tryptophanyl-Isoleucyl-Lysine [cytosol]
   Genes: SLC15A1 or SLC15A2 Closed in the default model.

3109. Transport of TrpIleTrp, Extracellular
   H+ [extracellular] + Tryptophanyl-Isoleucyl-Tryptophan [extracellular] => H+ [cytosol] + Tryptophanyl-Isoleucyl-Tryptophan [cytosol]
   Genes: SLC15A1 or SLC15A2 Closed in the default model.

3110. Transport of TrpLeuVal, Extracellular
   H+ [extracellular] + Tryptophanyl-Leucyl-Valine [extracellular] => H+ [cytosol] + Tryptophanyl-Leucyl-Valine [cytosol]
   Genes: SLC15A1 or SLC15A2 Closed in the default model.

3111. Transport of TrpLys, Extracellular
   H+ [extracellular] + Tryptophanyl-Lysine [extracellular] => H+ [cytosol] + Tryptophanyl-Lysine [cytosol]
   Genes: SLC15A1 or SLC15A2 Closed in the default model.

3112. Transport of TrpMetArg, Extracellular
   H+ [extracellular] + Tryptophanyl-Methionyl-Arginine [extracellular] => H+ [cytosol] + Tryptophanyl-Methionyl-Arginine [cytosol]
   Genes: SLC15A1 or SLC15A2 Closed in the default model.

3113. Transport of TrpMetVal, Extracellular
   H+ [extracellular] + Tryptophanyl-Methionyl-Valine [extracellular] => H+ [cytosol] + Tryptophanyl-Methionyl-Valine [cytosol]
   Genes: SLC15A1 or SLC15A2 Closed in the default model.

3114. Transport of TrpPhe, Extracellular
   H+ [extracellular] + Tryptophanyl-Phenylalanine [extracellular] => H+ [cytosol] + Tryptophanyl-Phenylalanine [cytosol]
   Genes: SLC15A1 or SLC15A2 Closed in the default model.

3115. Transport of TrpProGly, Extracellular
   H+ [extracellular] + Tryptophanyl-Prolyl-Glycine [extracellular] => H+ [cytosol] + Tryptophanyl-Prolyl-Glycine [cytosol]
   Genes: SLC15A1 or SLC15A2 Closed in the default model.

3116. Transport of TrpProLeu, Extracellular
   H+ [extracellular] + Tryptophanyl-Prolyl-Leucine [extracellular] => H+ [cytosol] + Tryptophanyl-Prolyl-Leucine [cytosol]
   Genes: SLC15A1 or SLC15A2 Closed in the default model.

3117. Transport of TrpProVal, Extracellular
   H+ [extracellular] + Tryptophanyl-Prolyl-Valine [extracellular] => H+ [cytosol] + Tryptophanyl-Prolyl-Valine [cytosol]
   Genes: SLC15A1 or SLC15A2 Closed in the default model.

3118. Transport of TrpSertyr, Extracellular
   H+ [extracellular] + Tryptophanyl-Seryl-Tyrosine [extracellular] => H+ [cytosol] + Tryptophanyl-Seryl-Tyrosine [cytosol]
   Genes: SLC15A1 or SLC15A2 Closed in the default model.

3119. Transport of TrpThrGlu, Extracellular
   H+ [extracellular] + Tryptophanyl-Threonyl-Glutamate [extracellular] => H+ [cytosol] + Tryptophanyl-Threonyl-Glutamate [cytosol]
   Genes: SLC15A1 or SLC15A2 Closed in the default model.

3120. Transport of TrpThrIle, Extracellular
   H+ [extracellular] + Tryptophanyl-Threonyl-Isoleucine [extracellular] => H+ [cytosol] + Tryptophanyl-Threonyl-Isoleucine [cytosol]
   Genes: SLC15A1 or SLC15A2 Closed in the default model.

3121. Transport of TrpThrtyr, Extracellular
   H+ [extracellular] + Tryptophanyl-Threonyl-Tyrosine [extracellular] => H+ [cytosol] + Tryptophanyl-Threonyl-Tyrosine [cytosol]
   Genes: SLC15A1 or SLC15A2 Closed in the default model.

3122. Transport of TrptyrGln, Extracellular
   H+ [extracellular] + Tryptophanyl-Tyrosyl-Glutamine [extracellular] => H+ [cytosol] + Tryptophanyl-Tyrosyl-Glutamine [cytosol]
   Genes: SLC15A1 or SLC15A2 Closed in the default model.

3123. Transport of Trptyrtyr, Extracellular
   H+ [extracellular] + Tryptophanyl-Tyrosyl-Tyrosine [extracellular] => H+ [cytosol] + Tryptophanyl-Tyrosyl-Tyrosine [cytosol]
   Genes: SLC15A1 or SLC15A2 Closed in the default model.

3124. Transport of TrpValAsp, Extracellular
   H+ [extracellular] + Tryptophanyl-Valyl-Aspartate [extracellular] => H+ [cytosol] + Tryptophanyl-Valyl-Aspartate [cytosol]
   Genes: SLC15A1 or SLC15A2 Closed in the default model.

3125. Transport of TyrAla, Extracellular
   H+ [extracellular] + Tyrosyl-Alanine [extracellular] => H+ [cytosol] + Tyrosyl-Alanine [cytosol]
   Genes: SLC15A1 or SLC15A2 Closed in the default model.

3126. Transport of TyrAlaPhe, Extracellular
   H+ [extracellular] + Tyrosyl-Alaninyl-Phenylalanine [extracellular] => H+ [cytosol] + Tyrosyl-Alaninyl-Phenylalanine [cytosol]
   Genes: SLC15A1 or SLC15A2 Closed in the default model.

3127. Transport of TyrArgGlu, Extracellular
   H+ [extracellular] + Tyrosyl-Arginyl-Glutamate [extracellular] => H+ [cytosol] + Tyrosyl-Arginyl-Glutamate [cytosol]
   Genes: SLC15A1 or SLC15A2 Closed in the default model.

3128. Transport of TyrArgSer, Extracellular
   H+ [extracellular] + Tyrosyl-Arginyl-Serine [extracellular] => H+ [cytosol] + Tyrosyl-Arginyl-Serine [cytosol]
   Genes: SLC15A1 or SLC15A2 Closed in the default model.

3129. Transport of TyrAspArg, Extracellular
   H+ [extracellular] + Tyrosyl-Aspartyl-Arginine [extracellular] => H+ [cytosol] + Tyrosyl-Aspartyl-Arginine [cytosol]
   Genes: SLC15A1 or SLC15A2 Closed in the default model.

3130. Transport of TyrCysGly, Extracellular
   H+ [extracellular] + Tyrosyl-Cysteinyl-Glycine [extracellular] => H+ [cytosol] + Tyrosyl-Cysteinyl-Glycine [cytosol]
   Genes: SLC15A1 or SLC15A2 Closed in the default model.

3131. Transport of TyrCysThr, Extracellular
   H+ [extracellular] + Tyrosyl-Cysteinyl-Threonine [extracellular] => H+ [cytosol] + Tyrosyl-Cysteinyl-Threonine [cytosol]
   Genes: SLC15A1 or SLC15A2 Closed in the default model.

3132. Transport of TyrGlu, Extracellular
   H+ [extracellular] + Tyrosyl-Glutamate [extracellular] => H+ [cytosol] + Tyrosyl-Glutamate [cytosol]
   Genes: SLC15A1 or SLC15A2 Closed in the default model.

3133. Transport of TyrLeuArg, Extracellular
   H+ [extracellular] + Tyrosyl-Leucyl-Arginine [extracellular] => H+ [cytosol] + Tyrosyl-Leucyl-Arginine [cytosol]
   Genes: SLC15A1 or SLC15A2 Closed in the default model.

3134. Transport of TyrPhetyr, Extracellular
   H+ [extracellular] + Tyrosyl-Phenylalanyl-Tyrosine [extracellular] => H+ [cytosol] + Tyrosyl-Phenylalanyl-Tyrosine [cytosol]
   Genes: SLC15A1 or SLC15A2 Closed in the default model.

3135. Transport of TyrThr, Extracellular
   H+ [extracellular] + Tyrosyl-Threonine [extracellular] => H+ [cytosol] + Tyrosyl-Threonine [cytosol]
   Genes: SLC15A1 or SLC15A2 Closed in the default model.

3136. Transport of TyrTrpPhe, Extracellular
   H+ [extracellular] + Tyrosyl-Tryptophanyl-Phenylalanine [extracellular] => H+ [cytosol] + Tyrosyl-Tryptophanyl-Phenylalanine [cytosol]
   Genes: SLC15A1 or SLC15A2 Closed in the default model.

3137. Transport of Tyrtyr, Extracellular
   H+ [extracellular] + Tyrosyl-Tyrosine [extracellular] => H+ [cytosol] + Tyrosyl-Tyrosine [cytosol]
   Genes: SLC15A1 or SLC15A2 Closed in the default model.

3138. Transport of TyrValMet, Extracellular
   H+ [extracellular] + Tyrosyl-Valyl-Methionine [extracellular] => H+ [cytosol] + Tyrosyl-Valyl-Methionine [cytosol]
   Genes: SLC15A1 or SLC15A2 Closed in the default model.

3139. Transport of ValArgGly, Extracellular
   H+ [extracellular] + Valyl-Arginyl-Glycine [extracellular] => H+ [cytosol] + Valyl-Arginyl-Glycine [cytosol]
   Genes: SLC15A1 or SLC15A2 Closed in the default model.

3140. Transport of ValHisAsn, Extracellular
   H+ [extracellular] + Valyl-Histidyl-Asparagine [extracellular] => H+ [cytosol] + Valyl-Histidyl-Asparagine [cytosol]
   Genes: SLC15A1 or SLC15A2 Closed in the default model.

3141. Transport of ValLeuPhe, Extracellular
   H+ [extracellular] + Valyl-Leucyl-Phenylalanine [extracellular] => H+ [cytosol] + Valyl-Leucyl-Phenylalanine [cytosol]
   Genes: SLC15A1 or SLC15A2 Closed in the default model.

3142. Transport of ValLystyr, Extracellular
   H+ [extracellular] + Valyl-Lysyl-Tyrosine [extracellular] => H+ [cytosol] + Valyl-Lysyl-Tyrosine [cytosol]
   Genes: SLC15A1 or SLC15A2 Closed in the default model.

3143. Transport of ValPheArg, Extracellular
   H+ [extracellular] + Valyl-Phenylalanyl-Arginine [extracellular] => H+ [cytosol] + Valyl-Phenylalanyl-Arginine [cytosol]
   Genes: SLC15A1 or SLC15A2 Closed in the default model.

3144. Transport of ValProTrp, Extracellular
   H+ [extracellular] + Valyl-Prolyl-Tryptophan [extracellular] => H+ [cytosol] + Valyl-Prolyl-Tryptophan [cytosol]
   Genes: SLC15A1 or SLC15A2 Closed in the default model.

3145. Transport of ValSerArg, Extracellular
   H+ [extracellular] + Valyl-Seryl-Arginine [extracellular] => H+ [cytosol] + Valyl-Seryl-Arginine [cytosol]
   Genes: SLC15A1 or SLC15A2 Closed in the default model.

3146. Transport of ValTrpPhe, Extracellular
   H+ [extracellular] + Valyl-Tryptophanyl-Phenylalanine [extracellular] => H+ [cytosol] + Valyl-Tryptophanyl-Phenylalanine [cytosol]
   Genes: SLC15A1 or SLC15A2 Closed in the default model.

3147. Transport of ValTrpVal, Extracellular
   H+ [extracellular] + Valyl-Tryptophanyl-Valine [extracellular] => H+ [cytosol] + Valyl-Tryptophanyl-Valine [cytosol]
   Genes: SLC15A1 or SLC15A2 Closed in the default model.

3148. Transport of ValVal, Extracellular
   H+ [extracellular] + Valyl-Valine [extracellular] => H+ [cytosol] + Valyl-Valine [cytosol]
   Genes: SLC15A1 or SLC15A2 Closed in the default model.

3149. Transport of TrpGlyAsp, Extracellular
   H+ [extracellular] + Tryptophanyl-Glycyl-Aspartate [extracellular] => H+ [cytosol] + Tryptophanyl-Glycyl-Aspartate [cytosol]
   Genes: SLC15A1 or SLC15A2 Closed in the default model.

3150. Transport of 1-Gamma-Linolenoyl-Cholesterol, Cholesterol-Ester (18:3, Delta 6, 9, 12)
   1-Gamma-Linolenoyl-Cholesterol, Cholesterol-Ester (18:3, Delta 6, 9, 12) [extracellular] => 1-Gamma-Linolenoyl-Cholesterol, Cholesterol-Ester (18:3, Delta 6, 9, 12) [cytosol] Closed in the default model.

3151. Intracellular Transport of 1-Gamma-Linolenoyl-Cholesterol, Cholesterol-Ester (18:3, Delta 6, 9, 12)
   1-Gamma-Linolenoyl-Cholesterol, Cholesterol-Ester (18:3, Delta 6, 9, 12) [cytosol] => 1-Gamma-Linolenoyl-Cholesterol, Cholesterol-Ester (18:3, Delta 6, 9, 12) [lysosome] Closed in the default model.

3152. Transport of 1-Gamma-Linolenoyl-Cholesterol, Cholesterol-Ester (18:2, Delta 9, 12)
   1-Linoleoyl-Cholesterol, Cholesterol-Ester (18:2, Delta 9, 12) [extracellular] => 1-Linoleoyl-Cholesterol, Cholesterol-Ester (18:2, Delta 9, 12) [cytosol] Closed in the default model.

3153. Intracellular Transport of 1-Linoleoyl-Cholesterol, Cholesterol-Ester (18:2, Delta 9, 12)
   1-Linoleoyl-Cholesterol, Cholesterol-Ester (18:2, Delta 9, 12) [cytosol] => 1-Linoleoyl-Cholesterol, Cholesterol-Ester (18:2, Delta 9, 12) [lysosome] Closed in the default model.

3154. Transport of 1-Vaccenoyl-Cholesterol, Cholesterol-Ester (18:1, Delta 11)
   1-Vaccenoyl-Cholesterol, Cholesterol-Ester (18:1, Delta 11) [extracellular] => 1-Vaccenoyl-Cholesterol, Cholesterol-Ester (18:1, Delta 11) [cytosol] Closed in the default model.

3155. Intracellular Transport of 1-Vaccenoyl-Cholesterol, Cholesterol-Ester (18:1, Delta 11)
   1-Vaccenoyl-Cholesterol, Cholesterol-Ester (18:1, Delta 11) [cytosol] => 1-Vaccenoyl-Cholesterol, Cholesterol-Ester (18:1, Delta 11) [lysosome] Closed in the default model.

3156. Transport of 1-Timnodnoyl-Cholesterol, Cholesterol-Ester (20:5, Delta 5, 8, 11, 14, 17)
   1-Timnodnoyl-Cholesterol, Cholesterol-Ester (20:5, Delta 5,8,11,14,17) [extracellular] => 1-Timnodnoyl-Cholesterol, Cholesterol-Ester (20:5, Delta 5,8,11,14,17) [cytosol] Closed in the default model.

3157. Intracellular Transport of 1-Timnodnoyl-Cholesterol, Cholesterol-Ester (20:5, Delta 5, 8, 11, 14, 17)
   1-Timnodnoyl-Cholesterol, Cholesterol-Ester (20:5, Delta 5,8,11,14,17) [cytosol] => 1-Timnodnoyl-Cholesterol, Cholesterol-Ester (20:5, Delta 5,8,11,14,17) [lysosome] Closed in the default model.

3158. Transport of Cholesteryl Arachidonate, Cholesterol-Ester (20:4, Delta 5, 8, 11, 14)
   Cholesteryl Arachidonate, Cholesterol-Ester (20:4, Delta 5,8,11,14) [extracellular] => Cholesteryl Arachidonate, Cholesterol-Ester (20:4, Delta 5,8,11,14) [cytosol] Closed in the default model.

3159. Intracellular Transport of Cholesteryl Arachidonate, Cholesterol-Ester (20:4, Delta 5, 8, 11, 14)
   Cholesteryl Arachidonate, Cholesterol-Ester (20:4, Delta 5,8,11,14) [cytosol] => Cholesteryl Arachidonate, Cholesterol-Ester (20:4, Delta 5,8,11,14) [lysosome] Closed in the default model.

3160. Transport of Cholesteryl Docosahexanoate, Cholesterol-Ester (22:6, Delta 4, 7, 10, 13, 16, 19)
   Cholesteryl Docosahexanoate, Cholesterol-Ester (22:6, Delta 4,7,10,13,16,19) [extracellular] => Cholesteryl Docosahexanoate, Cholesterol-Ester (22:6, Delta 4,7,10,13,16,19) [cytosol] Closed in the default model.

3161. Intracellular Transport of Cholesteryl Docosahexanoate, Cholesterol-Ester (22:6, Delta 4, 7, 10, 13, 16, 19)
   Cholesteryl Docosahexanoate, Cholesterol-Ester (22:6, Delta 4,7,10,13,16,19) [cytosol] => Cholesteryl Docosahexanoate, Cholesterol-Ester (22:6, Delta 4,7,10,13,16,19) [lysosome] Closed in the default model.

3162. Transport of 3-Hydroxy Butyryl Carnitine
   3-Hydroxy Butyryl Carnitine [extracellular] <=> 3-Hydroxy Butyryl Carnitine [cytosol]

3163. Transport of 3-Hydroxydodecanoylcarnitine
   3-Hydroxydodecanoylcarnitine [extracellular] <=> 3-Hydroxydodecanoylcarnitine [cytosol]

3164. Transport of 3-Hydroxydecanoylcarnitine
   3-Hydroxydecanoylcarnitine [extracellular] <=> 3-Hydroxydecanoylcarnitine [cytosol]

3165. Transport of 3-Hydroxyhexadecenoylcarnitine
   3-Hydroxyhexadecenoylcarnitine [extracellular] <=> 3-Hydroxyhexadecenoylcarnitine [cytosol]

3166. Transport of 3-Hydroxyhexadecanoylcarnitine
   3-Hydroxyhexadecanoylcarnitine [extracellular] <=> 3-Hydroxyhexadecanoylcarnitine [cytosol]

3167. Transport of 3-Hydroxy-Isovaleryl Carnitine
   3-Hydroxy-Isovaleryl Carnitine [extracellular] <=> 3-Hydroxy-Isovaleryl Carnitine [cytosol]

3168. Transport of 3-Hydroxyoctadecadienoylcarnitine
   3-Hydroxyoctadecadienoylcarnitine [extracellular] <=> 3-Hydroxyoctadecadienoylcarnitine [cytosol]

3169. Transport of 3-Hydroxyoctadecanoyl Carnitine
   3-Hydroxyoctadecanoyl Carnitine [extracellular] <=> 3-Hydroxyoctadecanoyl Carnitine [cytosol]

3170. Transport of 3-Hydroxy-Octadecenoyl Carnitine
   3-Hydroxy-Octadecenoyl Carnitine [extracellular] => 3-Hydroxy-Octadecenoyl Carnitine [cytosol] Closed in the default model.

3171. Transport of 3-Hydroxy-Tetradecanoyl Carnitine
   3-Hydroxy-Tetradecanoyl Carnitine [extracellular] <=> 3-Hydroxy-Tetradecanoyl Carnitine [cytosol]

3172. Transport of 3-Hydroxy Tetradecenoyl-7-Carnitine
   3-Hydroxy Tetradecenoyl-7-Carnitine [extracellular] <=> 3-Hydroxy Tetradecenoyl-7-Carnitine [cytosol]

3173. Transport of 3-Hydroxy Trans7, 10-Hexadecadienoyl Carnitine
   3-Hydroxy Trans7,10-Hexadecadienoyl Carnitine [extracellular] <=> 3-Hydroxy Trans7,10-Hexadecadienoyl Carnitine [cytosol]

3174. Transport of 3-Hydroxy Trans5, 8Tetradecadienoyl Carnitine
   3-Hydroxy Trans5,8Tetradecadienoyl Carnitine [extracellular] <=> 3-Hydroxy Trans5,8Tetradecadienoyl Carnitine [cytosol]

3175. Transport of Decenoyl Carnitine
   Decenoyl Carnitine [extracellular] => Decenoyl Carnitine [cytosol] Closed in the default model.

3176. Transport of Decanoyl Carnitine
   Decanoyl Carnitine [extracellular] <=> Decanoyl Carnitine [cytosol]

3177. Transport of Sebacoyl Carnitine
   Sebacoyl Carnitine [extracellular] => Sebacoyl Carnitine [cytosol] Closed in the default model.

3178. Transport of Dodecanedioyl Carnitine
   Dodecanedioyl Carnitine [extracellular] <=> Dodecanedioyl Carnitine [cytosol]

3179. Transport of Hexadecanedioic Acid Mono-L-Carnitine Ester
   Hexadecanedioic Acid Mono-L-Carnitine Ester [extracellular] <=> Hexadecanedioic Acid Mono-L-Carnitine Ester [cytosol]

3180. Transport of Malonyl Carnitine
   Malonyl Carnitine [extracellular] <=> Malonyl Carnitine [cytosol]

3181. Transport of Succinyl Carnitine
   Succinyl Carnitine [extracellular] => Succinyl Carnitine [cytosol] Closed in the default model.

3182. Transport of Tiglyl Carnitine
   Tiglyl Carnitine [extracellular] => Tiglyl Carnitine [cytosol] Closed in the default model.

3183. Transport of Glutaryl Carnitine
   Glutaryl Carnitine [extracellular] <=> Glutaryl Carnitine [cytosol]

3184. Transport of Adipoyl Carnitine
   Adipoyl Carnitine [extracellular] => Adipoyl Carnitine [cytosol] Closed in the default model.

3185. Transport of Octenoyl Carnitine
   Octenoyl Carnitine [extracellular] => Octenoyl Carnitine [cytosol] Closed in the default model.

3186. Transport of Octanoyl Carnitine
   L-octanoylcarnitine [extracellular] <=> L-octanoylcarnitine [cytosol]

3187. Transport of Suberyl Carnitine
   Suberyl Carnitine [extracellular] => Suberyl Carnitine [cytosol] Closed in the default model.

3188. Transport of Lauroyl Carnitine
   Lauroyl Carnitine [extracellular] <=> Lauroyl Carnitine [cytosol]

3189. Transport of Dodecenoyl Carnitine
   Dodecenoyl Carnitine [extracellular] => Dodecenoyl Carnitine [cytosol] Closed in the default model.

3190. Transport of Decadienoyl Carnitine
   Decadienoyl Carnitine [extracellular] => Decadienoyl Carnitine [cytosol] Closed in the default model.

3191. Transport of Isovaleryl Carnitine
   Isovaleryl Carnitine [extracellular] <=> Isovaleryl Carnitine [cytosol]

3192. Transport of Tetradecadienoyl Carnitine
   Tetradecadienoyl Carnitine [extracellular] => Tetradecadienoyl Carnitine [cytosol] Closed in the default model.

3193. Transport of Tetradecenoyl Carnitine
   Tetradecenoyl Carnitine [extracellular] => Tetradecenoyl Carnitine [cytosol] Closed in the default model.

3194. Intracellular Transport for Benzoyl-Glycine
   hippurate [mitochondria] <=> hippurate [cytosol]

3195. Transport of Hippurate (Benzoylglycine), Extracellular
   hippurate [cytosol] <=> hippurate [extracellular]

3196. Transport of Phenylacetylglycine, Mitochondrial
   phenylacetylglycine [mitochondria] => phenylacetylglycine [cytosol] Closed in the default model.

3197. Transport of phenylacetylglycine
   phenylacetylglycine [cytosol] => phenylacetylglycine [extracellular]
   Evidence: PMID 19072164 Closed in the default model.

3198. Transport of Hexanoate (N-C6:0), Mitochondrial
   Hexanoate (N-C6:0) [mitochondria] => Hexanoate (N-C6:0) [cytosol] Closed in the default model.

3199. Transport of Hexanoate (N-C6:0), Extracellular
   Hexanoate (N-C6:0) [cytosol] => Hexanoate (N-C6:0) [extracellular] Closed in the default model.

3200. Transport of Hexanoate (N-C6:0), Peroxisome
   Hexanoate (N-C6:0) [peroxisome] => Hexanoate (N-C6:0) [cytosol] Closed in the default model.

3201. Intracellular Transport of Pacald
   phenylacetaldehyde [cytosol] => phenylacetaldehyde [mitochondria] Closed in the default model.

3202. Transport of Homocystine
   L-Homocystine [cytosol] <=> L-Homocystine [extracellular]

3203. 3-Methoxytyramine Secretion via Secretory Vesicle (ATP Driven)
   3 3-methoxytyramine [cytosol] + 2 ATP [cytosol] + 2 H2O [cytosol] => 2 ADP [cytosol] + 2 H+ [cytosol] + 2 Pi [cytosol] + 3 3-methoxytyramine [extracellular]
   Evidence: PMID 21749716

3204. Homocysteine Transport, Extracellular
   homocysteine [extracellular] <=> homocysteine [cytosol]
   Evidence: PMID 21749716

3205. Proton Diffusion
   H+ [extracellular] => H+ [cytosol]
   Evidence: PMID 21749716 Closed in the default model.

Subsystem: Transport reactions